EMBL GEMs Acetomicrobium hydrogeniformans ATCC BAA 1850: Tyrosine metabolism
Organism: Acetomicrobium hydrogeniformans ATCC BAA 1850
3 reactions and 1 gene.
The model file names no subsystems; reactions are grouped by the subsystem or pathway that their identifiers have in BiGG, VMH, KEGG or MetaCyc, so a group may be only a fragment of its pathway.

reaction | equation | compartment | EC | gene rule | PMID
4C2HM6SADH: 4 carboxy 2 hydroxymuconate 6 semialdehyde dehydrogenase | H2O + NAD+ + 2-Hydroxy-5-carboxymethylmuconate-Semialdehyde => 2 H+ + NADH + 5-Carboxymethyl-2-hydroxymuconate | cytosol | 1.2.1.60 | - | -
5CM2HMUDI: 5 carboxymethyl 2 hydroxymuconate delta isomerase | 5-Carboxymethyl-2-hydroxymuconate => 5-Carboxy-2-oxohept-3-enedioate | cytosol | 5.3.3.10 | - | -
HHDDI: 2-hydroxyhepta-2,4-diene-1,7-dioate isomerase | 2-Hydroxyhepta-2-4-dienedioate <=> 2-Oxohept-3-ene-1,7-dioate | cytosol | - | WP_009202010.1 | -